Organism: Mus musculus
Category: Metabolite Pathway / Metabolic

Reactions among these elements
1. Dihydroxyacetone phosphate + NADH => Glycerol 3-phosphate + NAD; catalysed by Glycerol-3-phosphate dehydrogenase [NAD(+)], cytoplasmic (Gpd1)
2. Isodocosanoyl-CoA + Glycerol 3-phosphate => Coenzyme A + LysoPA(i-22:0/0:0); catalysed by Glycerol-3-phosphate acyltransferase (Gpam)
3. LysoPA(i-22:0/0:0) + Docosanoyl-CoA => Coenzyme A + PA(i-22:0/22:0); catalysed by 1-Acyl-sn-glycerol-3-phosphate acyltransferase
4. PA(i-22:0/22:0) + Water => DG(i-22:0/22:0/0:0) + Phosphate; catalysed by Phosphatidate phosphatase
5. DG(i-22:0/22:0/0:0) + Anteisoheneicosanoyl-CoA => TG(i-22:0/22:0/a-21:0) + Coenzyme A; catalysed by Diacylglycerol O-acyltransferase

Proteins
Glycerol-3-phosphate dehydrogenase [NAD(+)], cytoplasmic (Gpd1, P13707)

Metabolites
Anteisoheneicosanoyl-CoA; Coenzyme A; DG(i-22:0/22:0/0:0); Dihydroxyacetone phosphate; Docosanoyl-CoA; Glycerol 3-phosphate; Hydrogen Ion; Isodocosanoyl-CoA; LysoPA(i-22:0/0:0); NAD; NADH; PA(i-22:0/22:0); Phosphate; TG(i-22:0/22:0/a-21:0); Water

Description
A triglyceride (TG, triacylglycerol, TAG, or triacylglyceride) is an ester derived from glycerol and three fatty acids. Triglycerides are the main constituents of body fat in humans and other animals, as well as vegetable fat. They are also present in the blood to enable the bidirectional transference of adipose fat and blood glucose from the liver, and are a major component of human skin oils. (Wikipedia) De novo biosynthesis of triglycerides is also known as the phosphatidic acid pathway, and it is mainly associated with the liver and adipose tissue. All membrane-localized enzymes are coloured dark green in the image. First, dihydroxyacetone phosphate (or glycerone phosphate) from glycolysis is used by the cytosolic enzyme glycerol-3-phosphate dehydrogenase [NAD(+)] to synthesize sn-glycerol 3-phosphate. Second, the mitochondrial outer membrane enzyme glycerol-3-phosphate acyltransferase esterifies an acyl-group to the sn-1 position of sn-glycerol 3-phosphate to form 1-acyl-sn-glycerol 3-phosphate (lysophosphatidic acid or LPA). The next three steps are localized to the endoplasmic reticulum membrane. The enzyme 1-acyl-sn-glycerol-3-phosphate acyltransferase converts LPA into phosphatidic acid (1,2-diacyl-sn-glycerol 3-phosphate) by esterifying an acyl-group to the sn-2 position of the glycerol backbone. Next, magnesium-dependent phosphatidate phosphatase catalyzes the conversion of phosphatidic acid into diacylglycerol. Last, the enzyme diacylglycerol O-acyltransferase synthesizes triacylglycerol from diacylglycerol and a fatty acyl-CoA.

References
PMID 3027100, PMID 3755721, PMID 3015943, PMID 1721057, PMID 16682971, PMID 16141072, PMID 9299423, PMID 14656967, PMID 15367102, PMID 11792863, PMID 11138012, PMID 9789033

Pathway: De Novo Triacylglycerol Biosynthesis TG(i-22:0/22:0/a-21:0) (SMP0148977)